KBase model GCF_000012905.2: Arginine and proline metabolism
Organism: Cereibacter sphaeroides 2.4.1
24 reactions and 24 genes.
The model file names no subsystems; reactions are grouped by the subsystem or pathway that their identifiers have in BiGG, VMH, KEGG or MetaCyc, so a group may be only a fragment of its pathway.

reaction | equation | compartment | EC | gene rule | PMID
rxn01637_c0: N2-Acetyl-L-ornithine:2-oxoglutarate aminotransferase | 2-Oxoglutarate + N-Acetylornithine ⇌ L-Glutamate + 2-Acetamido-5-oxopentanoate | cytosol | 2.6.1.11 | RSP_2008 | -
rxn00179_c0: ATP:L-glutamate 5-phosphotransferase | ATP + L-Glutamate ⇌ ADP + L-Glutamyl 5-phosphate | cytosol | 2.7.2.11 | RSP_3823 | -
rxn02373_c0: L-glutamate-5-semialdehyde:NADP+ 5-oxidoreductase (phosphorylating) | NADPH + H+ + L-Glutamyl 5-phosphate → NADP + Phosphate + L-Glutamate5-semialdehyde | cytosol | 1.2.1.41 | RSP_3824 | -
rxn02374_c0: L-glutamate 5-semialdehyde dehydratase (spontaneous) | L-Glutamate5-semialdehyde → H2O + H+ + 1-Pyrroline-5-carboxylate | cytosol | - | - | -
rxn09188_c0: Proline dehydrogenase | FAD + L-Proline ⇌ FADH2 + 1-Pyrroline-5-carboxylate | cytosol | 1.5.99.8 | RSP_2166 | -
rxn00931_c0: L-Proline:NADP+ 5-oxidoreductase | NADP + L-Proline ⇌ NADPH + 2 H+ + 1-Pyrroline-5-carboxylate | cytosol | 1.5.1.2 | RSP_3364 | -
rxn00929_c0: L-Proline:NAD+ 5-oxidoreductase | NAD + L-Proline ⇌ NADH + 2 H+ + 1-Pyrroline-5-carboxylate | cytosol | 1.5.1.2 | RSP_3364 | -
rxn00183_c0: L-Glutamate 5-semialdehyde:NAD+ oxidoreductase | H2O + NAD + L-Glutamate5-semialdehyde → NADH + L-Glutamate + 2 H+ | cytosol | 1.2.1.88, 1.5.1.12 | RSP_2166 | -
rxn00192_c0: Acetyl-CoA:L-glutamate N-acetyltransferase | Acetyl-CoA + L-Glutamate → CoA + H+ + N-Acetyl-L-glutamate | cytosol | 2.3.1.1 | RSP_1167 | -
rxn01636_c0: N2-Acetyl-L-ornithine:L-glutamate N-acetyltransferase | L-Glutamate + N-Acetylornithine ⇌ Ornithine + N-Acetyl-L-glutamate | cytosol | 2.3.1.35 | RSP_1167 | -
rxn00470_c0: L-ornithine carboxy-lyase (putrescine-forming) | Ornithine + H+ → CO2 + Putrescine | cytosol | 4.1.1.17 | RSP_1991 | -
rxn00471_c0: L-ornithine ammonia-lyase (cyclizing; L-proline-forming) | Ornithine → NH3 + L-Proline | cytosol | 4.3.1.12 | RSP_0854 | -
rxn00933_c0: proline racemase | L-Proline ⇌ D-Proline | cytosol | 5.1.1.4 | RSP_3519 | -
rxn00469_c0: N2-Acetyl-L-ornithine amidohydrolase | H2O + N-Acetylornithine ⇌ Acetate + Ornithine | cytosol | 3.5.1.14, 3.5.1.16 | RSP_0237 and RSP_3695 and RSP_1758 | -
rxn01019_c0: Carbamoyl-phosphate:L-ornithine carbamoyltransferase | Ornithine + Carbamoylphosphate → Phosphate + H+ + Citrulline | cytosol | 2.1.3.3 | RSP_2009 | -
rxn01917_c0: ATP:N-acetyl-L-glutamate 5-phosphotransferase | ATP + N-Acetyl-L-glutamate ⇌ ADP + n-acetylglutamyl-phosphate | cytosol | 2.7.2.8 | RSP_1068 | -
rxn02465_c0: N-acetyl-L-glutamate-5-semialdehyde:NADP+ 5-oxidoreductase (phosphrylating) | NADPH + H+ + n-acetylglutamyl-phosphate → NADP + Phosphate + 2-Acetamido-5-oxopentanoate | cytosol | 1.2.1.38 | RSP_2946 | -
rxn00405_c0: L-arginine carboxy-lyase (agmatine-forming) | L-Arginine + H+ → CO2 + Agmatine | cytosol | 4.1.1.19 | RSP_1991 | -
rxn00858_c0: Agmatine amidinohydrolase | H2O + Agmatine → Urea + Putrescine | cytosol | 3.5.3.11 | RSP_2909 | -
rxn00394_c0: L-Arginine amidinohydrolase | H2O + L-Arginine → Ornithine + Urea | cytosol | 3.5.3.1 | RSP_2632 | -
rxn02359_c0: trans-4-Hydroxy-L-proline:(acceptor) oxidoreductase | FAD + trans-4-Hydroxy-L-proline ⇌ FADH2 + 3-Hydroxy-L-1-pyrroline-5-carboxylate | cytosol | 1.5.-.- | RSP_2166 | -
rxn01459_c0: 4-Aminobutyraldehyde:NAD+ oxidoreductase | H2O + NADP + 4-Aminobutanal → NADPH + 2 H+ + GABA | cytosol | 1.2.1.3 | RSP_2372 and RSP_3533 and RSP_3740 and RSP_4003 and RSP_2318 | -
rxn01851_c0: 4-aminobutanal:NAD+ 1-oxidoreductase | H2O + NAD + 4-Aminobutanal → NADH + 2 H+ + GABA | cytosol | 1.2.1.-, 1.2.1.19, 1.2.1.3 | RSP_2372 and RSP_3533 and RSP_3740 and RSP_4003 and RSP_2318 | -
rxn00002_c0: Urea-1-carboxylate amidohydrolase | H2O + 3 H+ + Allophanate → 2 CO2 + 2 NH3 | cytosol | 3.5.1.54 | RSP_3450 and RSP_3449 | -